# Biosynthesis of secondary metabolites - Coniophora puteana (part 2 of 3)
KEGG pathway cput01110
Organism: Coniophora puteana (Eukaryotes > Fungi > Basidiomycetes > Agaricomycetes)
Genes are placed on KEGG's reference pathway by orthology. The organism may not use every step.

Further reactions:
OPC8-CoA <=> trans-2-Enoyl-OPC8-CoA. OPC8-CoA + FAD <=> trans-2-Enoyl-OPC8-CoA + FADH2 (R07888, EC 1.3.3.6). Catalysed by acyl-CoA oxidase: CONPUDRAFT_111710, CONPUDRAFT_130286, CONPUDRAFT_137955.
3-Oxo-OPC8-CoA <=> OPC6-CoA. OPC6-CoA + Acetyl-CoA <=> CoA + 3-Oxo-OPC8-CoA (R07891, EC 2.3.1.16). Catalysed by acetyl-CoA acyltransferase 1: CONPUDRAFT_115658, CONPUDRAFT_138184, CONPUDRAFT_45957.
OPC6-CoA <=> trans-2-Enoyl-OPC6-CoA. OPC6-CoA + FAD <=> trans-2-Enoyl-OPC6-CoA + FADH2 (R07892, EC 1.3.3.6). Catalysed by acyl-CoA oxidase: CONPUDRAFT_111710, CONPUDRAFT_130286, CONPUDRAFT_137955.
3-Oxo-OPC6-CoA <=> OPC4-CoA. OPC4-CoA + Acetyl-CoA <=> CoA + 3-Oxo-OPC6-CoA (R07895, EC 2.3.1.16). Catalysed by acetyl-CoA acyltransferase 1: CONPUDRAFT_115658, CONPUDRAFT_138184, CONPUDRAFT_45957.
OPC4-CoA <=> trans-2-Enoyl-OPC4-CoA. OPC4-CoA + FAD <=> trans-2-Enoyl-OPC4-CoA + FADH2 (R07896, EC 1.3.3.6). Catalysed by acyl-CoA oxidase: CONPUDRAFT_111710, CONPUDRAFT_130286, CONPUDRAFT_137955.
3-Oxo-OPC4-CoA <=> (+)-7-Isojasmonic acid CoA. (+)-7-Isojasmonic acid CoA + Acetyl-CoA <=> CoA + 3-Oxo-OPC4-CoA (R07899, EC 2.3.1.16). Catalysed by acetyl-CoA acyltransferase 1: CONPUDRAFT_115658, CONPUDRAFT_138184, CONPUDRAFT_45957.
L-Phenylalanine <=> trans-Cinnamate. L-Phenylalanine <=> trans-Cinnamate + Ammonia (R00697, EC 4.3.1.24). Catalysed by phenylalanine ammonia-lyase: CONPUDRAFT_125534.
4-Coumarate <=> p-Coumaroyl-CoA. ATP + 4-Coumarate + CoA <=> AMP + Diphosphate + p-Coumaroyl-CoA (R01616, EC 6.2.1.12). Catalysed by 4-coumarate--CoA ligase: CONPUDRAFT_124400, CONPUDRAFT_124412, CONPUDRAFT_125657, CONPUDRAFT_135419, CONPUDRAFT_165502.
L-Glutamate <=> L-Glutamyl-tRNA(Glu). tRNA(Glu) + L-Glutamate + ATP <=> L-Glutamyl-tRNA(Glu) + Diphosphate + AMP (R05578, EC 6.1.1.17). Catalysed by glutamyl-tRNA synthetase: CONPUDRAFT_114149, CONPUDRAFT_117132.
GTP <=> 2,5-Diamino-6-(5-phospho-D-ribosylamino)pyrimidin-4(3H)-one. GTP + 4 H2O <=> Formate + 2,5-Diamino-6-(5-phospho-D-ribosylamino)pyrimidin-4(3H)-one + 2 Orthophosphate (R00425, EC 3.5.4.25). Catalysed by GTP cyclohydrolase II: CONPUDRAFT_30497.
5-Amino-6-(1-D-ribitylamino)uracil + L-3,4-Dihydroxybutan-2-one 4-phosphate <=> 6,7-Dimethyl-8-(D-ribityl)lumazine. 5-Amino-6-(1-D-ribitylamino)uracil + L-3,4-Dihydroxybutan-2-one 4-phosphate <=> 6,7-Dimethyl-8-(D-ribityl)lumazine + 2 H2O + Orthophosphate (R04457, EC 2.5.1.78). Catalysed by 6,7-dimethyl-8-ribityllumazine synthase: CONPUDRAFT_116973.
6,7-Dimethyl-8-(D-ribityl)lumazine <=> Riboflavin. 2 6,7-Dimethyl-8-(D-ribityl)lumazine <=> Riboflavin + 5-Amino-6-(1-D-ribitylamino)uracil (R00066, EC 2.5.1.9). Catalysed by riboflavin synthase: CONPUDRAFT_115911.
Riboflavin <=> FMN. ATP + Riboflavin <=> ADP + FMN (R00549, EC 2.7.1.26). Catalysed by riboflavin kinase: CONPUDRAFT_82005.
FMN <=> FAD. ATP + FMN <=> Diphosphate + FAD (R00161, EC 2.7.7.2). Catalysed by FAD synthetase: CONPUDRAFT_138032.
4-Hydroxybenzoate + all-trans-Polyprenyl diphosphate <=> 4-Hydroxy-3-polyprenylbenzoate. all-trans-Polyprenyl diphosphate + 4-Hydroxybenzoate <=> 4-Hydroxy-3-polyprenylbenzoate + Diphosphate (R05000, EC 2.5.1.39). Catalysed by 4-hydroxybenzoate polyprenyltransferase: CONPUDRAFT_123348, CONPUDRAFT_44583, CONPUDRAFT_58783.
2-Methoxy-6-all-trans-polyprenyl-1,4-benzoquinol <=> 5-Methoxy-2-methyl-3-(all-trans-polyprenyl)benzene-1,4-diol. S-Adenosyl-L-methionine + 2-Methoxy-6-all-trans-polyprenyl-1,4-benzoquinol <=> S-Adenosyl-L-homocysteine + 5-Methoxy-2-methyl-3-(all-trans-polyprenyl)benzene-1,4-diol (R09737, EC 2.1.1.201). Catalysed by 2-methoxy-6-polyprenyl-1,4-benzoquinol methylase: CONPUDRAFT_123734.
5-Methoxy-2-methyl-3-(all-trans-polyprenyl)benzene-1,4-diol <=> 3-Demethylubiquinol. 5-Methoxy-2-methyl-3-(all-trans-polyprenyl)benzene-1,4-diol + Reduced acceptor + Oxygen <=> 3-Demethylubiquinol + Acceptor + H2O (R12067, EC 1.14.99.60). Catalysed by 3-demethoxyubiquinol 3-hydroxylase: CONPUDRAFT_79938.
D-Fructose 6-phosphate <=> D-Mannose 6-phosphate. D-Mannose 6-phosphate <=> D-Fructose 6-phosphate (R00772, EC 5.3.1.8). Catalysed by mannose-6-phosphate isomerase: CONPUDRAFT_133260, CONPUDRAFT_164271.
D-Mannose 6-phosphate <=> D-Mannose 1-phosphate (R01818, EC 5.4.2.8). Catalysed by phosphomannomutase: CONPUDRAFT_107374, CONPUDRAFT_99843.
D-Mannose 1-phosphate <=> GDP-mannose. GTP + D-Mannose 1-phosphate <=> Diphosphate + GDP-mannose (R00885, EC 2.7.7.13). Catalysed by mannose-1-phosphate guanylyltransferase: CONPUDRAFT_100931.
L-Methionine <=> S-Adenosyl-L-methionine. Orthophosphate + Diphosphate + S-Adenosyl-L-methionine <=> ATP + L-Methionine + H2O (R00177, EC 2.5.1.6). Catalysed by S-adenosylmethionine synthetase: CONPUDRAFT_138746, CONPUDRAFT_49170.
L-Tryptophan <=> Tryptamine. L-Tryptophan <=> Tryptamine + CO2 (R00685, EC 4.1.1.105, 4.1.1.28). Catalysed by aromatic-L-amino-acid/L-tryptophan decarboxylase: CONPUDRAFT_144722.
Amylose <=> Starch (R02110, EC 2.4.1.18). Catalysed by 1,4-alpha-glucan branching enzyme: CONPUDRAFT_136645.
Torulene <=> 4'-Apo-beta,psi-caroten-4'-al. Torulene + Oxygen <=> 4'-Apo-beta,psi-caroten-4'-al + 3-Methyl-2-butenal (R09782, EC 1.13.11.59). Catalysed by torulene dioxygenase: CONPUDRAFT_113014.
O-Acetyl-L-serine + Hydrogen sulfide <=> L-Cysteine. O-Acetyl-L-serine + Hydrogen sulfide <=> L-Cysteine + Acetate (R00897, EC 2.5.1.47). Catalysed by cysteine synthase: CONPUDRAFT_101184, CONPUDRAFT_52775; O-acetylhomoserine/O-acetylserine sulfhydrylase: CONPUDRAFT_97588.
Anhydromevalonyl-CoA + N5-Hydroxy-L-ornithine => N5-Anhydromevalonyl-N5-hydroxy-L-ornithine. N5-Hydroxy-L-ornithine + Anhydromevalonyl-CoA <=> N5-Anhydromevalonyl-N5-hydroxy-L-ornithine + CoA (R13753, EC 2.3.1.-). Catalysed by N5-hydroxy-L-ornithine N5-transacylase: CONPUDRAFT_109849, CONPUDRAFT_109863.
L-Histidine => Hercynine. L-Histidine + 3 S-Adenosyl-L-methionine + H+ <=> Hercynine + 3 S-Adenosyl-L-homocysteine (R01169, EC 2.1.1.44). Catalysed by L-histidine Nalpha-methyltransferase / hercynylcysteine S-oxide synthase: CONPUDRAFT_77468, CONPUDRAFT_85801.
N5-Acetyl-N5-hydroxy-L-ornithine => Ferricrocin. 3 N5-Acetyl-N5-hydroxy-L-ornithine + 2 Glycine + L-Serine <=> Ferricrocin (R13750). Catalysed by ferricrocin synthase: CONPUDRAFT_117672.
trans,trans-Farnesyl diphosphate <=> ditrans,polycis-Polyprenyl diphosphate. trans,trans-Farnesyl diphosphate + n Isopentenyl diphosphate <=> ditrans,polycis-Polyprenyl diphosphate + n Diphosphate (R05556, EC 2.5.1.87). Catalysed by ditrans,polycis-polyprenyl diphosphate synthase: CONPUDRAFT_132962; dehydrodolichyl diphosphate syntase complex subunit NUS1: CONPUDRAFT_95597.
trans,trans-Farnesyl diphosphate <=> all-trans-Hexaprenyl diphosphate. trans,trans-Farnesyl diphosphate + 3 Isopentenyl diphosphate <=> all-trans-Hexaprenyl diphosphate + 3 Diphosphate (R09245, EC 2.5.1.83). Catalysed by hexaprenyl diphosphate synthase: CONPUDRAFT_116134.
trans,trans-Farnesyl diphosphate <=> S-Farnesyl protein. trans,trans-Farnesyl diphosphate + Protein-cysteine <=> S-Farnesyl protein + Diphosphate (R09844, EC 2.5.1.58). Catalysed by protein farnesyltransferase subunit beta: CONPUDRAFT_157249; protein farnesyltransferase/geranylgeranyltransferase type-1 subunit alpha: CONPUDRAFT_127885.
S-Farnesyl protein <=> Protein C-terminal S-farnesyl-L-cysteine. S-Farnesyl protein + H2O <=> Protein C-terminal S-farnesyl-L-cysteine + Peptide (R09845, EC 3.4.24.84). Catalysed by STE24 endopeptidase: CONPUDRAFT_93981; intramembrane prenyl-peptidase: CONPUDRAFT_105000.
Farnesylcysteine <=> 2-trans,6-trans-Farnesal. Farnesylcysteine + Oxygen + H2O <=> 2-trans,6-trans-Farnesal + L-Cysteine + Hydrogen peroxide (R09562, EC 1.8.3.5, 1.8.3.6). Catalysed by prenylcysteine oxidase / farnesylcysteine lyase: CONPUDRAFT_68904.
Lanosterol <=> 4,4-Dimethyl-5alpha-cholesta-8,14,24-trien-3beta-ol. Lanosterol + 6 Reduced ferredoxin + 6 H+ + 3 Oxygen <=> 4,4-Dimethyl-5alpha-cholesta-8,14,24-trien-3beta-ol + Formate + 6 Oxidized ferredoxin + 4 H2O (R12323, EC 1.14.15.36). Catalysed by sterol 14alpha-demethylase: CONPUDRAFT_119932, CONPUDRAFT_155370.
Acetyl-CoA + Oxaloacetate <=> Citrate. ATP + Citrate + CoA <=> ADP + Orthophosphate + Acetyl-CoA + Oxaloacetate (R00352, EC 2.3.3.8). Catalysed by ATP citrate (pro-S)-lyase: CONPUDRAFT_84485.
Acetyl-CoA <=> Malonyl-CoA. ATP + Acetyl-CoA + HCO3- <=> ADP + Orthophosphate + Malonyl-CoA (R00742, EC 6.4.1.2). Catalysed by acetyl-CoA carboxylase / biotin carboxylase 1: CONPUDRAFT_83548.
Acetaldehyde <=> Acetate. Acetaldehyde + NAD+ + H2O <=> Acetate + NADH + H+ (R00710, EC 1.2.1.3). Catalysed by aldehyde dehydrogenase (NAD+): CONPUDRAFT_112026, CONPUDRAFT_130377, CONPUDRAFT_61169, CONPUDRAFT_67148, CONPUDRAFT_81879, CONPUDRAFT_83133, CONPUDRAFT_83137, CONPUDRAFT_84755, CONPUDRAFT_85182, CONPUDRAFT_85744; aldehyde dehydrogenase family 7 member A1: CONPUDRAFT_106150.
Acetate <=> Acetyl-CoA. ATP + Acetate + CoA <=> AMP + Diphosphate + Acetyl-CoA (R00235, EC 6.2.1.1). Catalysed by acetyl-CoA synthetase: CONPUDRAFT_57994.
Propanoyl-CoA + Acetyl-CoA <=> 2-Methylacetoacetyl-CoA. Propanoyl-CoA + Acetyl-CoA <=> CoA + 2-Methylacetoacetyl-CoA (R00927, EC 2.3.1.16). Catalysed by acetyl-CoA acyltransferase 1: CONPUDRAFT_115658, CONPUDRAFT_138184, CONPUDRAFT_45957.
cis-beta-D-Glucosyl-2-hydroxycinnamate <=> cis-2-Hydroxycinnamate. cis-beta-D-Glucosyl-2-hydroxycinnamate + H2O <=> cis-2-Hydroxycinnamate + D-Glucose (R04998, EC 3.2.1.21). Catalysed by beta-glucosidase: CONPUDRAFT_137839; beta-glucosidase: CONPUDRAFT_102381, CONPUDRAFT_112748, CONPUDRAFT_118836, CONPUDRAFT_135086, CONPUDRAFT_138296, CONPUDRAFT_50078, CONPUDRAFT_89700.
trans-Cinnamate <=> Cinnamoyl-CoA. ATP + trans-Cinnamate + CoA <=> AMP + Diphosphate + Cinnamoyl-CoA (R02255, EC 6.2.1.12). Catalysed by 4-coumarate--CoA ligase: CONPUDRAFT_124400, CONPUDRAFT_124412, CONPUDRAFT_125657, CONPUDRAFT_135419, CONPUDRAFT_165502.
Malonyl-CoA <=> Dodecanoyl-[acyl-carrier protein]. Malonyl-CoA + Acetyl-CoA <=> Dodecanoyl-[acyl-carrier protein] (R11671). Catalysed by 3-oxoacyl-[acyl-carrier protein] reductase: CONPUDRAFT_140781.
4-Hydroxybenzoate + all-trans-Nonaprenyl diphosphate <=> 3-Nonaprenyl-4-hydroxybenzoate. all-trans-Nonaprenyl diphosphate + 4-Hydroxybenzoate <=> Diphosphate + 3-Nonaprenyl-4-hydroxybenzoate (R07273, EC 2.5.1.39). Catalysed by 4-hydroxybenzoate polyprenyltransferase: CONPUDRAFT_123348, CONPUDRAFT_44583, CONPUDRAFT_58783.
L-Aspartate <=> Oxaloacetate. L-Aspartate + 2-Oxoglutarate <=> Oxaloacetate + L-Glutamate (R00355, EC 2.6.1.1). Catalysed by aspartate aminotransferase, cytoplasmic: CONPUDRAFT_117448; aspartate aminotransferase, mitochondrial: CONPUDRAFT_78940.
Oxaloacetate <=> Phosphoenolpyruvate. ATP + Oxaloacetate <=> ADP + Phosphoenolpyruvate + CO2 (R00341, EC 4.1.1.49). Catalysed by phosphoenolpyruvate carboxykinase (ATP): CONPUDRAFT_81043.
Pyruvate <=> Phosphoenolpyruvate. ATP + Pyruvate <=> ADP + Phosphoenolpyruvate (R00200, EC 2.7.1.40). Catalysed by pyruvate kinase: CONPUDRAFT_148866.
Pyruvate <=> Acetyl-CoA. Pyruvate + CoA + NAD+ <=> Acetyl-CoA + CO2 + NADH + H+ (R00209, EC 1.2.1.104). Catalysed by pyruvate dehydrogenase E1 component subunit alpha: CONPUDRAFT_116812; dihydrolipoyl dehydrogenase: CONPUDRAFT_93349; pyruvate dehydrogenase E2 component (dihydrolipoyllysine-residue acetyltransferase): CONPUDRAFT_161318.
Caffeate <=> Caffeoyl-CoA. ATP + Caffeate + CoA <=> AMP + Diphosphate + Caffeoyl-CoA (R01943, EC 6.2.1.12). Catalysed by 4-coumarate--CoA ligase: CONPUDRAFT_124400, CONPUDRAFT_124412, CONPUDRAFT_125657, CONPUDRAFT_135419, CONPUDRAFT_165502.
Ferulate <=> Feruloyl-CoA. ATP + Ferulate + CoA <=> AMP + Diphosphate + Feruloyl-CoA (R02194, EC 6.2.1.12). Catalysed by 4-coumarate--CoA ligase: CONPUDRAFT_124400, CONPUDRAFT_124412, CONPUDRAFT_125657, CONPUDRAFT_135419, CONPUDRAFT_165502.
Sinapate <=> Sinapoyl-CoA. ATP + Sinapate + CoA <=> AMP + Diphosphate + Sinapoyl-CoA (R02221, EC 6.2.1.12). Catalysed by 4-coumarate--CoA ligase: CONPUDRAFT_124400, CONPUDRAFT_124412, CONPUDRAFT_125657, CONPUDRAFT_135419, CONPUDRAFT_165502.
5-Hydroxyferulic acid <=> 5-Hydroxyferuloyl-CoA. 5-Hydroxyferulic acid + CoA + ATP <=> 5-Hydroxyferuloyl-CoA + AMP + Diphosphate (R06583, EC 6.2.1.12). Catalysed by 4-coumarate--CoA ligase: CONPUDRAFT_124400, CONPUDRAFT_124412, CONPUDRAFT_125657, CONPUDRAFT_135419, CONPUDRAFT_165502.
3,4-Dihydroxy-L-phenylalanine <=> Dopamine. 3,4-Dihydroxy-L-phenylalanine <=> Dopamine + CO2 (R02080, EC 4.1.1.28). Catalysed by aromatic-L-amino-acid/L-tryptophan decarboxylase: CONPUDRAFT_144722.
Dopamine <=> 3,4-Dihydroxyphenylacetaldehyde. Dopamine + H2O + Oxygen <=> 3,4-Dihydroxyphenylacetaldehyde + Ammonia + Hydrogen peroxide (R04300, EC 1.4.3.21). Catalysed by primary-amine oxidase: CONPUDRAFT_130739, CONPUDRAFT_46458.
L-Tyrosine <=> 3,4-Dihydroxy-L-phenylalanine. L-Tyrosine + Oxygen <=> 3,4-Dihydroxy-L-phenylalanine + H2O (R00731, EC 1.14.18.1). Catalysed by tyrosinase: CONPUDRAFT_159604.
L-Tyrosine <=> 3-(4-Hydroxyphenyl)pyruvate. L-Tyrosine + 2-Oxoglutarate <=> 3-(4-Hydroxyphenyl)pyruvate + L-Glutamate (R00734, EC 2.6.1.1, 2.6.1.5, 2.6.1.57, 2.6.1.9). Catalysed by histidinol-phosphate aminotransferase: CONPUDRAFT_157286; aromatic amino acid aminotransferase I / 2-aminoadipate transaminase: CONPUDRAFT_140570; aspartate aminotransferase, cytoplasmic: CONPUDRAFT_117448; aspartate aminotransferase, mitochondrial: CONPUDRAFT_78940.
L-Tyrosine <=> Tyramine. L-Tyrosine <=> Tyramine + CO2 (R00736, EC 4.1.1.28). Catalysed by aromatic-L-amino-acid/L-tryptophan decarboxylase: CONPUDRAFT_144722.
Tyramine <=> Dopamine. Tyramine + Oxygen + NADH + H+ <=> Dopamine + NAD+ + H2O (R02383, EC 1.14.18.1). Catalysed by tyrosinase: CONPUDRAFT_159604.
Geranylgeranyl diphosphate <=> all-trans-Hexaprenyl diphosphate. Geranylgeranyl diphosphate + 2 Isopentenyl diphosphate <=> all-trans-Hexaprenyl diphosphate + 2 Diphosphate (R09246, EC 2.5.1.82). Catalysed by hexaprenyl diphosphate synthase: CONPUDRAFT_116134.
Dimethylallyl diphosphate <=> tRNA containing 6-isopentenyladenosine. Dimethylallyl diphosphate + tRNA adenine <=> Diphosphate + tRNA containing 6-isopentenyladenosine (R01122, EC 2.5.1.75). Catalysed by tRNA dimethylallyltransferase: CONPUDRAFT_98295.
Menaquinone <=> Menaquinol. Menaquinone + H+ + NADH <=> Menaquinol + NAD+ (R02964, EC 1.6.5.2). Catalysed by NAD(P)H dehydrogenase (quinone): CONPUDRAFT_129720, CONPUDRAFT_168357.
Phylloquinol <=> Phylloquinone. Phylloquinone + NADH + H+ <=> Phylloquinol + NAD+ (R03816, EC 1.6.5.2). Catalysed by NAD(P)H dehydrogenase (quinone): CONPUDRAFT_129720, CONPUDRAFT_168357.
L-Glutamate <=> 2-Oxoglutarate. 2 L-Glutamate + NAD+ <=> L-Glutamine + 2-Oxoglutarate + NADH + H+ (R00093, EC 1.4.1.14). Catalysed by glutamate synthase (NADH): CONPUDRAFT_80026.
2-Oxoglutarate <=> (R)-2-Hydroxybutane-1,2,4-tricarboxylate. Acetyl-CoA + H2O + 2-Oxoglutarate <=> (R)-2-Hydroxybutane-1,2,4-tricarboxylate + CoA (R00271, EC 2.3.3.14). Catalysed by homocitrate synthase: CONPUDRAFT_80635.
(R)-2-Hydroxybutane-1,2,4-tricarboxylate <=> (Z)-But-1-ene-1,2,4-tricarboxylate. (R)-2-Hydroxybutane-1,2,4-tricarboxylate <=> (Z)-But-1-ene-1,2,4-tricarboxylate + H2O (R03444, EC 4.2.1.-). Catalysed by homoaconitase: CONPUDRAFT_78822.
2-Oxoglutarate <=> Succinyl-CoA. 2-Oxoglutarate + CoA + NAD+ <=> Succinyl-CoA + CO2 + NADH + H+ (R08549, EC 1.2.1.105). Catalysed by 2-oxoglutarate dehydrogenase E1 component: CONPUDRAFT_120732, CONPUDRAFT_124320; dihydrolipoyl dehydrogenase: CONPUDRAFT_93349; 2-oxoglutarate dehydrogenase E2 component (dihydrolipoamide succinyltransferase): CONPUDRAFT_83861.
L-Glutamate <=> L-Glutamyl 5-phosphate. ATP + L-Glutamate <=> ADP + L-Glutamyl 5-phosphate (R00239, EC 2.7.2.11). Catalysed by glutamate 5-kinase: CONPUDRAFT_118555.
L-Glutamate <=> N-Acetyl-L-glutamate. Acetyl-CoA + L-Glutamate <=> CoA + N-Acetyl-L-glutamate (R00259, EC 2.3.1.1). Catalysed by amino-acid N-acetyltransferase: CONPUDRAFT_134206; glutamate N-acetyltransferase / amino-acid N-acetyltransferase: CONPUDRAFT_83278.
Uroporphyrinogen I <=> Coproporphyrinogen I. Uroporphyrinogen I <=> Coproporphyrinogen I + 4 CO2 (R04972, EC 4.1.1.37). Catalysed by uroporphyrinogen decarboxylase: CONPUDRAFT_165094.
Coproporphyrinogen III <=> Coproporphyrin III. Coproporphyrinogen III + 3 Oxygen <=> Coproporphyrin III + 3 Hydrogen peroxide (R04178, EC 1.3.3.15). Catalysed by protoporphyrinogen/coproporphyrinogen III oxidase: CONPUDRAFT_138722.
Heme <=> Heme O. Heme + H2O + trans,trans-Farnesyl diphosphate <=> Heme O + Diphosphate (R07411, EC 2.5.1.141). Catalysed by heme o synthase: CONPUDRAFT_99972.
Heme O <=> Heme A. Heme O + H2O + 2 Acceptor <=> Heme A + 2 Reduced acceptor (R07412, EC 1.17.99.9). Catalysed by heme a synthase: CONPUDRAFT_81963.
Heme <=> Biliverdin. Heme + 6 Reduced ferredoxin + 3 Oxygen + 6 H+ <=> Biliverdin + Fe2+ + CO + 6 Oxidized ferredoxin + 3 H2O (R11579, EC 1.14.15.20). Catalysed by heme oxygenase (biliverdin-producing, ferredoxin): CONPUDRAFT_113263, CONPUDRAFT_159987.
3-Phospho-D-glycerate <=> 3-Phospho-D-glyceroyl phosphate. ATP + 3-Phospho-D-glycerate <=> ADP + 3-Phospho-D-glyceroyl phosphate (R01512, EC 2.7.2.3). Catalysed by phosphoglycerate kinase: CONPUDRAFT_79950.
3-Phospho-D-glycerate <=> 3-Phosphonooxypyruvate. 3-Phospho-D-glycerate + NAD+ <=> 3-Phosphonooxypyruvate + NADH + H+ (R01513, EC 1.1.1.95). Catalysed by D-3-phosphoglycerate dehydrogenase / 2-oxoglutarate reductase: CONPUDRAFT_79016.
L-Serine <=> Pyruvate. L-Serine <=> Pyruvate + Ammonia (R00220, EC 4.3.1.17, 4.3.1.19). Catalysed by threonine dehydratase: CONPUDRAFT_121862; L-serine/L-threonine ammonia-lyase: CONPUDRAFT_117998.
O-Phospho-L-serine <=> 3-Phosphonooxypyruvate. O-Phospho-L-serine + 2-Oxoglutarate <=> 3-Phosphonooxypyruvate + L-Glutamate (R04173, EC 2.6.1.52). Catalysed by phosphoserine aminotransferase: CONPUDRAFT_117500.
L-Serine <=> L-Cysteine. L-Serine + Hydrogen sulfide <=> L-Cysteine + H2O (R00891, EC 4.2.1.22). Catalysed by cystathionine beta-synthase: CONPUDRAFT_127453.
L-Serine <=> L-Cystathionine. L-Serine + L-Homocysteine <=> L-Cystathionine + H2O (R01290, EC 4.2.1.22). Catalysed by cystathionine beta-synthase: CONPUDRAFT_127453.
L-Cystathionine <=> L-Cysteine. L-Cystathionine + H2O <=> L-Cysteine + Ammonia + 2-Oxobutanoate (R01001, EC 4.4.1.1). Catalysed by cystathionine gamma-lyase: CONPUDRAFT_139306.
2-Oxo-5-methylthiopentanoic acid <=> Homomethionine. 2-Oxo-5-methylthiopentanoic acid + L-Amino acid <=> Homomethionine + 2-Oxo acid (R08622, EC 2.6.1.-). Catalysed by branched-chain amino acid aminotransferase: CONPUDRAFT_133694, CONPUDRAFT_95052.
L-Homocysteine <=> L-Methionine. 5-Methyltetrahydropteroyltri-L-glutamate + L-Homocysteine <=> Tetrahydropteroyltri-L-glutamate + L-Methionine (R04405, EC 2.1.1.14). Catalysed by 5-methyltetrahydropteroyltriglutamate--homocysteine methyltransferase: CONPUDRAFT_81651.
L-Homocysteine <=> L-Methionine. S-Methyl-L-methionine + L-Homocysteine <=> 2 L-Methionine (R11063, EC 2.1.1.10). Catalysed by homocysteine S-methyltransferase: CONPUDRAFT_152545.
2-Phospho-D-glycerate <=> Phosphoenolpyruvate. 2-Phospho-D-glycerate <=> Phosphoenolpyruvate + H2O (R00658, EC 4.2.1.11). Catalysed by enolase 1/2/3: CONPUDRAFT_44099.
2-Phospho-D-glycerate <=> 3-Phospho-D-glycerate (R01518, EC 5.4.2.12). Catalysed by 2,3-bisphosphoglycerate-independent phosphoglycerate mutase: CONPUDRAFT_96901.
Ammonia <=> L-Glutamine. L-Glutamine + H2O <=> L-Glutamate + Ammonia (R00256, EC 6.3.5.5). Catalysed by carbamoyl-phosphate synthase large subunit: CONPUDRAFT_57746; carbamoyl-phosphate synthase small subunit: CONPUDRAFT_53089; carbamoyl-phosphate synthase / aspartate carbamoyltransferase: CONPUDRAFT_109182.
L-Proline <=> (S)-1-Pyrroline-5-carboxylate. L-Proline + NAD+ <=> (S)-1-Pyrroline-5-carboxylate + NADH + H+ (R01248, EC 1.5.1.2). Catalysed by pyrroline-5-carboxylate reductase: CONPUDRAFT_69980.
L-Proline <=> (S)-1-Pyrroline-5-carboxylate. L-Proline + NADP+ <=> (S)-1-Pyrroline-5-carboxylate + NADPH + H+ (R01251, EC 1.5.1.2). Catalysed by pyrroline-5-carboxylate reductase: CONPUDRAFT_69980.
L-Proline <=> (S)-1-Pyrroline-5-carboxylate. L-Proline + Quinone <=> (S)-1-Pyrroline-5-carboxylate + Hydroquinone (R01253, EC 1.5.5.2). Catalysed by proline dehydrogenase: CONPUDRAFT_113284, CONPUDRAFT_114366.
ATP + Glycerol <=> ADP + sn-Glycerol 3-phosphate (R00847, EC 2.7.1.30). Catalysed by glycerol kinase: CONPUDRAFT_126912.
ATP + Glycerone <=> ADP + Glycerone phosphate (R01011, EC 2.7.1.29). Catalysed by triose/dihydroxyacetone kinase / FAD-AMP lyase (cyclizing): CONPUDRAFT_138892, CONPUDRAFT_83570.
ADP <=> ATP. ATP + H2O <=> ADP + Orthophosphate (R00086, EC 3.6.1.5). Catalysed by Golgi apyrase: CONPUDRAFT_162097.
Links 1-Acylglycerol and Glycerol. 1-Acylglycerol + H2O <=> Glycerol + Fatty acid (R01351, EC 3.1.1.23). Catalysed by acylglycerol lipase: CONPUDRAFT_57081, CONPUDRAFT_73442.
Links D-Glyceraldehyde and D-Glycerate. D-Glyceraldehyde + NAD+ + H2O <=> D-Glycerate + NADH + H+ (R01752, EC 1.2.1.3). Catalysed by aldehyde dehydrogenase (NAD+): CONPUDRAFT_112026, CONPUDRAFT_130377, CONPUDRAFT_61169, CONPUDRAFT_67148, CONPUDRAFT_81879, CONPUDRAFT_83133, CONPUDRAFT_83137, CONPUDRAFT_84755, CONPUDRAFT_85182, CONPUDRAFT_85744; aldehyde dehydrogenase family 7 member A1: CONPUDRAFT_106150.
Links Glycerol and Glycerone. Glycerol + NADP+ <=> Glycerone + NADPH + H+ (R01039, EC 1.1.1.156). Catalysed by glycerol 2-dehydrogenase (NADP+): CONPUDRAFT_121534, CONPUDRAFT_138574, CONPUDRAFT_169117, CONPUDRAFT_49973, CONPUDRAFT_60371.
Links Triacylglycerol and 1,2-Diacyl-sn-glycerol. Triacylglycerol + H2O <=> 1,2-Diacyl-sn-glycerol + Fatty acid (R02250, EC 3.1.1.3). Catalysed by triacylglycerol lipase: CONPUDRAFT_124016, CONPUDRAFT_161521; lipase ATG15: CONPUDRAFT_119960, CONPUDRAFT_79674, CONPUDRAFT_99544.
1,2-Diacyl-sn-glycerol <=> Phosphatidate. Phosphatidate + H2O <=> 1,2-Diacyl-sn-glycerol + Orthophosphate (R02239, EC 3.1.3.4). Catalysed by phosphatidate phosphatase LPIN: CONPUDRAFT_168898; diacylglycerol diphosphate phosphatase / phosphatidate phosphatase: CONPUDRAFT_136045, CONPUDRAFT_159548.
CDP-diacylglycerol <=> Phosphatidylserine. CDP-diacylglycerol + L-Serine <=> CMP + Phosphatidylserine (R01800, EC 2.7.8.8). Catalysed by CDP-diacylglycerol---serine O-phosphatidyltransferase: CONPUDRAFT_97574.
Phosphatidylserine <=> Phosphatidylethanolamine. Phosphatidylserine <=> Phosphatidylethanolamine + CO2 (R02055, EC 4.1.1.65). Catalysed by phosphatidylserine decarboxylase: CONPUDRAFT_100554, CONPUDRAFT_138287, CONPUDRAFT_168662, CONPUDRAFT_57480, CONPUDRAFT_94328.
Phosphatidylethanolamine <=> Phosphatidate. Phosphatidylethanolamine + H2O <=> Ethanolamine + Phosphatidate (R02051, EC 3.1.4.4). Catalysed by phospholipase D1/2: CONPUDRAFT_123707, CONPUDRAFT_85938.
Phosphatidate <=> CDP-diacylglycerol. CTP + Phosphatidate <=> Diphosphate + CDP-diacylglycerol (R01799, EC 2.7.7.41). Catalysed by phosphatidate cytidylyltransferase: CONPUDRAFT_152382, CONPUDRAFT_89254.
Phosphatidylcholine <=> Phosphatidate. Phosphatidylcholine + H2O <=> Phosphatidate + Choline (R01310, EC 3.1.4.4). Catalysed by phospholipase D1/2: CONPUDRAFT_123707, CONPUDRAFT_85938.
Phosphatidate <=> 1-Acyl-sn-glycerol 3-phosphate. Phosphatidate + CoA <=> 1-Acyl-sn-glycerol 3-phosphate + Acyl-CoA (R02241, EC 2.3.1.51). Catalysed by lysophosphatidate acyltransferase: CONPUDRAFT_84866; lysophospholipid acyltransferase: CONPUDRAFT_103058.
Links 1,2-Diacyl-sn-glycerol and Triacylglycerol. Phospholipid + 1,2-Diacyl-sn-glycerol <=> Lysophospholipid + Triacylglycerol (R05333, EC 2.3.1.158). Catalysed by phospholipid:diacylglycerol acyltransferase: CONPUDRAFT_57356.
1,2-Diacyl-sn-glycerol <=> Phosphatidate. CTP + 1,2-Diacyl-sn-glycerol <=> CDP + Phosphatidate (R09944, EC 2.7.1.174). Catalysed by diacylglycerol kinase (CTP): CONPUDRAFT_86032.
Phosphatidylethanolamine <=> Phosphatidyl-N-methylethanolamine. S-Adenosyl-L-methionine + Phosphatidylethanolamine <=> S-Adenosyl-L-homocysteine + Phosphatidyl-N-methylethanolamine (R02056, EC 2.1.1.17). Catalysed by phosphatidylethanolamine/phosphatidyl-N-methylethanolamine N-methyltransferase: CONPUDRAFT_112682; phosphatidylethanolamine N-methyltransferase: CONPUDRAFT_139346.
Phosphatidyl-N-methylethanolamine <=> Phosphatidyl-N-dimethylethanolamine. S-Adenosyl-L-methionine + Phosphatidyl-N-methylethanolamine <=> S-Adenosyl-L-homocysteine + Phosphatidyl-N-dimethylethanolamine (R03424, EC 2.1.1.71). Catalysed by phosphatidylethanolamine/phosphatidyl-N-methylethanolamine N-methyltransferase: CONPUDRAFT_112682.
Phosphatidyl-N-dimethylethanolamine <=> Phosphatidylcholine. S-Adenosyl-L-methionine + Phosphatidyl-N-dimethylethanolamine <=> S-Adenosyl-L-homocysteine + Phosphatidylcholine (R01320, EC 2.1.1.71). Catalysed by phosphatidylethanolamine/phosphatidyl-N-methylethanolamine N-methyltransferase: CONPUDRAFT_112682.
Phosphatidylethanolamine <=> 1,2-Diacyl-sn-glycerol. CDP-ethanolamine + 1,2-Diacyl-sn-glycerol <=> CMP + Phosphatidylethanolamine (R02057, EC 2.7.8.1). Catalysed by ethanolaminephosphotransferase: CONPUDRAFT_96775.
Phosphatidylserine <=> Phosphatidylethanolamine. Phosphatidylethanolamine + L-Serine <=> Phosphatidylserine + Ethanolamine (R07376, EC 2.7.8.29). Catalysed by phosphatidylserine synthase 2: CONPUDRAFT_85797.
ADP <=> ATP. ATP + NDP <=> ADP + Nucleoside triphosphate (R00331, EC 2.7.4.6). Catalysed by nucleoside-diphosphate kinase: CONPUDRAFT_117975.
L-Ornithine <=> L-Glutamate 5-semialdehyde. L-Ornithine + 2-Oxoglutarate <=> L-Glutamate 5-semialdehyde + L-Glutamate (R00667, EC 2.6.1.13). Catalysed by ornithine--oxo-acid transaminase: CONPUDRAFT_63656.
L-Glutamate 5-semialdehyde <=> L-Glutamyl 5-phosphate. L-Glutamate 5-semialdehyde + Orthophosphate + NADP+ <=> L-Glutamyl 5-phosphate + NADPH + H+ (R03313, EC 1.2.1.41). Catalysed by glutamate-5-semialdehyde dehydrogenase: CONPUDRAFT_59233.
L-Ornithine <=> Putrescine. L-Ornithine <=> Putrescine + CO2 (R00670, EC 4.1.1.17). Catalysed by ornithine decarboxylase: CONPUDRAFT_50216.
N-Methylputrescine <=> 1-Methylpyrrolinium. N-Methylputrescine + Oxygen + H+ <=> 1-Methylpyrrolinium + Hydrogen peroxide + Ammonia (R04027, EC 1.4.3.21). Catalysed by primary-amine oxidase: CONPUDRAFT_130739, CONPUDRAFT_46458.
S-Adenosylmethioninamine + Putrescine <=> Spermidine. S-Adenosylmethioninamine + Putrescine <=> 5'-Methylthioadenosine + Spermidine (R01920, EC 2.5.1.16). Catalysed by spermidine synthase / saccharopine dehydrogenase (NADP+, L-glutamate-forming): CONPUDRAFT_84267.
sn-Glycerol 3-phosphate <=> Glycerone phosphate. sn-Glycerol 3-phosphate + FAD <=> Glycerone phosphate + FADH2 (R00848, EC 1.1.5.3). Catalysed by glycerol-3-phosphate dehydrogenase: CONPUDRAFT_82216.
sn-Glycerol 3-phosphate <=> 1-Acyl-sn-glycerol 3-phosphate. sn-Glycerol 3-phosphate + Acyl-CoA <=> 1-Acyl-sn-glycerol 3-phosphate + CoA (R00851, EC 2.3.1.15). Catalysed by glycerol-3-phosphate O-acyltransferase / dihydroxyacetone phosphate acyltransferase: CONPUDRAFT_159004, CONPUDRAFT_164054, CONPUDRAFT_48057, CONPUDRAFT_81412.
D-Ribulose 5-phosphate <=> D-Xylulose 5-phosphate (R01529, EC 5.1.3.1). Catalysed by ribulose-phosphate 3-epimerase: CONPUDRAFT_115545.
3,4-Dihydroxy-5-polyprenylbenzoate <=> 3-Methoxy-4-hydroxy-5-polyprenylbenzoate. 3,4-Dihydroxy-5-polyprenylbenzoate + S-Adenosyl-L-methionine <=> 3-Methoxy-4-hydroxy-5-polyprenylbenzoate + S-Adenosyl-L-homocysteine (R08771, EC 2.1.1.114). Catalysed by polyprenyldihydroxybenzoate methyltransferase / 3-demethylubiquinol 3-O-methyltransferase: CONPUDRAFT_167122.
